One subsystem of output_orthofinder_from_HS (PaulineGHG/aucomana), a genome-scale metabolic model of an organism or community that the file does not name: 3 reactions and 3 genes.

reaction | equation | compartment | EC | gene rule | PMID
NADH pyrophosphatase | NAD+ + H2O => AMP + β-nicotinamide D-ribonucleotide + 2 H+ | cytosol | - | LF82_1530 | -
nicotinate (nicotinamide) nucleotide adenylyltransferase | ATP + H+ + β-nicotinate D-ribonucleotide => nicotinate adenine dinucleotide + diphosphate | cytosol | - | LF82_1435 | -
NAD+ synthetase | nicotinate adenine dinucleotide + ammonium + ATP => H+ + AMP + diphosphate + NAD+ | cytosol | - | LF82_1436 | -

Genes: LF82_1436, LF82_1530, LF82_1435

Subsystem: NAD salvage pathway II (PNC IV cycle)